Methane metabolism in Thermoplasmatales archaeon BRNA1
Subsystem of Path2Models BMID000000142763, a genome-scale metabolic model of Thermoplasmatales archaeon BRNA1. It holds 20 reactions and 31 genes.
The model assigns no subsystems; reactions are grouped by the KEGG pathway of their KEGG reaction, so a group may be only a fragment of its pathway. Arrows are two-way because the pipeline did not curate directions.

1. D-fructose-1,6-bisphosphate D-glyceraldehyde-3-phosphate-lyase (glycerone-phosphate-forming) (MNXR2184_i), EC 4.1.2.13
   D-fructofuranose 1,6-bisphosphate(4-) ⇌ D-glyceraldehyde 3-phosphate + glycerone phosphate  (intracellular)
   Genes: TALC_00560 or TALC_00681
   KEGG R01068, R01070

2. D-Fructose-1,6-bisphosphate 1-phosphohydrolase (MNXR39683_i), EC 3.1.3.11
   H2O + D-fructofuranose 1,6-bisphosphate(4-) ⇌ beta-D-fructofuranose 6-phosphate(2-) + phosphate  (intracellular)
   Genes: TALC_00681
   KEGG R00762, R04780

3. D-arabino-hex-3-ulose-6-phosphate isomerase (MNXR36673_i), EC 5.3.1.27
   beta-D-fructofuranose 6-phosphate(2-) ⇌ D-arabino-hex-3-ulose 6-phosphate(2-)  (intracellular)
   Genes: TALC_01384 or TALC_01565
   KEGG R05339, R09780

4. D-arabino-hex-3-ulose-6-phosphate formaldehyde-lyase (D-ribulose-5-phosphate-forming) (MNXR5933_i), EC 4.1.2.-, 4.1.2.43
   D-ribulose 5-phosphate(2-) + formaldehyde ⇌ D-arabino-hex-3-ulose 6-phosphate(2-)  (intracellular)
   Genes: TALC_01565
   KEGG R05338

5. ATP:D-fructose-6-phosphate 1-phosphotransferase (MNXR39694_i), EC 2.7.1.11
   H(+) + D-fructofuranose 1,6-bisphosphate(4-) + ADP ⇌ ATP + beta-D-fructofuranose 6-phosphate(2-)  (intracellular)
   Genes: TALC_00681
   KEGG R00756, R04779

6. pyruvate:ferredoxin 2-oxidoreductase (CoA-acetylating) (MNXR56605_i), EC 1.2.7.-, 1.2.7.1
   H(+) + CO(2) + reduced ferredoxin + acetyl-CoA(4-) ⇌ CoA + oxidized ferredoxin + pyruvate  (intracellular)
   Genes: TALC_01165 or TALC_01166 or TALC_01167 or TALC_01168
   KEGG R01196

7. ATP:pyruvate,water phosphotransferase (MNXR4414_i), EC 2.7.9.2
   H2O + pyruvate + ATP ⇌ 2 H(+) + AMP + phosphoenolpyruvate + phosphate  (intracellular)
   Genes: TALC_00757 or TALC_01169
   KEGG R00199

8. 2-phospho-D-glycerate hydro-lyase (phosphoenolpyruvate-forming) (MNXR1898_i), EC 4.2.1.11
   H2O + phosphoenolpyruvate ⇌ 2-phospho-D-glycerate  (intracellular)
   Genes: TALC_00528
   KEGG R00658

9. 2-Phospho-D-glycerate 2,3-phosphomutase (MNXR4195_i), EC 5.4.2.1, 5.4.2.4
   3-phospho-D-glycerate ⇌ 2-phospho-D-glycerate  (intracellular)
   Genes: TALC_00533 or TALC_00943 or TALC_01185
   KEGG R01518

10. Acetate:CoA ligase (AMP-forming) (MNXR453_i), EC 6.2.1.1
   diphosphate(3-) + AMP + acetyl-CoA(4-) ⇌ CoA + acetate + ATP  (intracellular)
   Genes: TALC_00351
   KEGG R00235

11. 3-Phospho-D-glycerate:NAD+ 2-oxidoreductase (MNXR4184_i), EC 1.1.1.95
   H(+) + NADH(2-) + 3-phospho-hydroxypyruvate ⇌ 3-phospho-D-glycerate + NAD(+)  (intracellular)
   Genes: TALC_00177
   KEGG R01513

12. O-phospho-L-serine phosphohydrolase (MNXR4486_i), EC 3.1.3.2, 3.1.3.26, 3.1.3.3, 3.1.3.8
   H2O + O-phospho-L-serine ⇌ L-serine + phosphate  (intracellular)
   Genes: TALC_01501
   KEGG R00582

13. 5,10-Methylenetetrahydrofolate:glycine hydroxymethyltransferase (MNXR2619_i), EC 2.1.2.1
   (6R)-5,10-methylenetetrahydrofolate + H2O + glycine ⇌ L-serine + (6S)-5,6,7,8-tetrahydrofolate  (intracellular)
   Genes: TALC_00697
   KEGG R00945

14. 5,10-methylenetetrahydromethanopterin:glycine hydroxymethyltransferase (MNXR18595_i), EC 2.1.2.-, 2.1.2.1
   H2O + glycine + 5,10-methylenetetrahydromethanopterin(3-) ⇌ L-serine + 5,6,7,8-tetrahydromethanopterin(3-)  (intracellular)
   Genes: TALC_00697
   KEGG R09099

15. L-Serine:glyoxylate aminotransferase (MNXR5465_i), EC 2.6.1.45
   L-serine + glyoxylate ⇌ glycine + 3-hydroxypyruvate  (intracellular)
   Genes: TALC_00697
   KEGG R00588

16. 2-(Methylthio)ethanesulfonate:N-(7-thioheptanoyl)-3-O-phosphothreonine S-(2-sulfoethyl)thiotransferase (MNXR36056_i), EC 2.8.4.1
   methyl-CoM(1-) + Coenzyme B ⇌ CoM-S-S-CoB(4-) + methane  (intracellular)
   Genes: TALC_00469 or TALC_00470 or TALC_00471 or TALC_00472 or TALC_00478 or TALC_00479
   KEGG R04541

17. Coenzyme B:coenzyme M:methanophenazine oxidoreductase (MNXR36055_i), EC 1.8.98.1
   methanophenazine + coenzyme M + Coenzyme B ⇌ CoM-S-S-CoB(4-) + dihydromethanophenazine  (intracellular)
   Genes: TALC_00332 or TALC_01276 or TALC_01277
   KEGG R04540

18. Trimethylamine methyltransferase (MNXR5085_i), EC 2.1.1.247, 2.1.1.250
   methyl-CoM(1-) + dimethylaminium ⇌ trimethylamine + coenzyme M  (intracellular)
   Genes: TALC_00305 or TALC_00306 or TALC_01102
   KEGG R09124

19. R08060 (MNXR17801_i), EC 1.2.99.5
   N-formylmethanofuran(5-) + H2O ⇌ methanofuranate(4-) + formate  (intracellular)
   Genes: TALC_00166
   KEGG R08060

20. Formylmethanofuran:(acceptor) oxidoreductase (MNXR56435_i), EC 1.2.99.5
   4 H(+) + methanofuranate(4-) + CO(2) + AH2 ⇌ N-formylmethanofuran(5-) + H2O + an oxidized electron acceptor  (intracellular)
   Genes: TALC_00166
   KEGG R03015

Genes: TALC_00560, TALC_00681, TALC_00528, TALC_00533, TALC_00943, TALC_01185, TALC_01165, TALC_01166, TALC_01167, TALC_01168, TALC_00351, TALC_01565, TALC_01384, TALC_00177, TALC_01501, TALC_00697, TALC_00757, TALC_01169, TALC_00166, TALC_00469, TALC_00470, TALC_00471, TALC_00472, TALC_00478, TALC_00479, TALC_00332, TALC_01276, TALC_01277, TALC_00305, TALC_00306, TALC_01102